Fischerella-sp-NIES-3754 (paromita98/RECONSTRUCTION-OF-GENOME-SCALE-METABOLIC-MODEL): NAD salvage pathway III (to nicotinamide riboside)
Organism: an organism or community that the file does not name
17 reactions and 1 gene.

reaction | equation | compartment | EC | gene rule | PMID
NAD+ phosphohydrolase | H2O + NAD -> 2 H+ + AMP + Nicotinamide ribonucleotide | cytosol | 3.6.1.23, 3.6.1.9, 3.6.1.19 | - | -
Nicotinamide ribonucleotide phosphohydrolase | H2O + Nicotinamide ribonucleotide -> Phosphate + N-Ribosylnicotinamide | cytosol | 3.1.3.5 | NZ_AP017305_1_5459345_5458563 | -
Adenosine 5'-monophosphate phosphohydrolase | H2O + AMP -> Phosphate + Adenosine | cytosol | 3.1.3.5 | NZ_AP017305_1_5459345_5458563 | -
Cytidine-5'-monophosphate phosphohydrolase | H2O + CMP -> Phosphate + Cytidine | cytosol | 3.1.3.5 | NZ_AP017305_1_5459345_5458563 | -
Uridine 5'-monophosphate phosphohydrolase | H2O + UMP -> Phosphate + Uridine | cytosol | 3.1.3.5 | NZ_AP017305_1_5459345_5458563 | -
Inosine 5'-monophosphate phosphohydrolase | H2O + IMP -> Phosphate + Inosine | cytosol | 3.1.3.5 | NZ_AP017305_1_5459345_5458563 | -
Guanosine 5'-monophosphate phosphohydrolase | H2O + GMP -> Phosphate + Guanosine | cytosol | 3.1.3.5 | NZ_AP017305_1_5459345_5458563 | -
Thymidylate 5'-phosphohydrolase | H2O + dTMP -> Phosphate + Thymidine | cytosol | 3.1.3.5 | NZ_AP017305_1_5459345_5458563 | -
2'-Deoxycytidine 5'-monophosphate phosphohydrolase | H2O + dCMP -> Phosphate + Deoxycytidine | cytosol | 3.1.3.5 | NZ_AP017305_1_5459345_5458563 | -
2'-Deoxyguanosine 5'-monophosphate phosphohydrolase | H2O + dGMP -> Phosphate + Deoxyguanosine | cytosol | 3.1.3.5 | NZ_AP017305_1_5459345_5458563 | -
2'-Deoxyadenosine 5'-monophosphate phosphohydrolase | H2O + dAMP -> Phosphate + Deoxyadenosine | cytosol | 3.1.3.5 | NZ_AP017305_1_5459345_5458563 | -
2'-Deoxyuridine 5'-monophosphate phosphohydrolase | H2O + dUMP -> Phosphate + Deoxyuridine | cytosol | 3.1.3.5 | NZ_AP017305_1_5459345_5458563 | -
Xanthosine 5'-phosphate phosphohydrolase | H2O + XMP -> Phosphate + Xanthosine | cytosol | 3.1.3.5 | NZ_AP017305_1_5459345_5458563 | -
Deamino-NAD+ nucleotidohydrolase | H2O + Deamido-NAD -> 2 H+ + AMP + Nicotinate ribonucleotide | cytosol | 3.6.1.23, 3.6.1.9, 3.6.1.19 | - | -
Nicotinate D-ribonucleotide phosphohydrolase | H2O + Nicotinate ribonucleotide -> Phosphate + Nicotinate D-ribonucleoside | cytosol | 3.1.3.5 | NZ_AP017305_1_5459345_5458563 | -
5'-ribonucleotide phosphohydrolase | H2O + 5'-Ribonucleotide -> Phosphate + H+ + Ribonucleoside | cytosol | 3.1.3.5 | NZ_AP017305_1_5459345_5458563 | -
5'-nucleotidase (dIMP) | H2O + dIMP -> Phosphate + Deoxyinosine | cytosol | 3.1.3.5 | NZ_AP017305_1_5459345_5458563 | -